Pathway: Riboflavin metabolism - Methylobacterium sp. XJLW
KEGG pathway metx00740
Organism: Methylobacterium sp. XJLW (Prokaryotes > Bacteria > Alphaproteobacteria > Methylobacterium)
The steps and any description are KEGG's general ones. This genome's genes are matched to them by orthology.
Only part of this genome's gene assignments is listed here.
Class: Metabolism > Metabolism of cofactors and vitamins

[Reactions]
Riboflavin => FMN. ATP + Riboflavin <=> ADP + FMN (R00549, EC 2.7.1.26). Catalysed by riboflavin kinase / FMN adenylyltransferase: A3862_26135.
FMN => FAD. ATP + FMN <=> Diphosphate + FAD (R00161, EC 2.7.7.2). Catalysed by riboflavin kinase / FMN adenylyltransferase: A3862_26135.
